AGORA2 Salmonella enterica subsp enterica serovar Typhimurium str D23580: Vitamin A metabolism
Organism: Salmonella enterica subsp enterica serovar Typhimurium str D23580
4 reactions and 10 genes.

- NAD+ + All-trans-Retinol <-> H+ + NADH + All-trans-Retinal in the cytosol. Retinol Dehydrogenase (All-Trans) (EC 1.1.1.1, 1.1.1.105), encoded by STMMW_RS23035 or WP_000864924.1 or WP_000152563.1 or STMMW_RS08055 or STMMW_RS08990 or WP_001058724.1. Rhea 21287; KEGG R02124; MetaNetX MNXR103439.
- All-trans-Retinol <-> 11-cis-retinol in the cytosol. Retinol Isomerase (11-Cis) (EC 5.2.1.7), encoded by WP_001216339.1. MetaNetX MNXR104002.
- Palmitoyl-CoA (n-C16:0CoA) + 11-cis-retinol <-> 11-Cis-Retinyl-Palmitate + CoA in the cytosol. Long-Chain-Alcohol O-Fatty-Acyltransferase (EC 2.3.1.75, 2.3.1.76, 2.3.1.135), encoded by WP_000086692.1 or STMMW_RS12190 or WP_000582941.1. KEGG R08381.
- Acyl coenzyme A + All-trans-Retinol <-> Retinyl Ester + CoA + H+ in the cytosol. Acyl-CoA:retinol O-acyltransferase, encoded by WP_000582941.1 or STMMW_RS12190 or WP_000086692.1.

Genes: WP_000086692.1, STMMW_RS12190, WP_000582941.1, STMMW_RS23035, WP_000864924.1, WP_000152563.1, STMMW_RS08055, STMMW_RS08990, WP_001058724.1, WP_001216339.1